Pathway: Nucleotide excision repair - Pseudomonas chlororaphis subsp. aurantiaca
KEGG pathway pcp03420
Organism: Pseudomonas chlororaphis subsp. aurantiaca (Prokaryotes > Bacteria > other Gammaproteobacteria > Pseudomonas)
The steps and any description are KEGG's general ones. This genome's genes are matched to them by orthology.
Class: Genetic Information Processing > Replication and repair

Genes:
- JM49_20435: transcription-repair coupling factor [K03723; EC 5.6.2.4]
- JM49_03580: excinuclease ABC subunit
- JM49_12170: excinuclease ABC subunit
- JM49_20260: excinuclease ABC subunit
- uvrC (JM49_12590): excinuclease ABC subunit [K03703]
